# O-Antigen nucleotide sugar biosynthesis - Pteropus vampyrus (Indian flying fox)
KEGG pathway pgig00541
Organism: Pteropus vampyrus (Indian flying fox) (Eukaryotes > Animals > Mammals > Chiroptera)
Projected from a reference pathway through KEGG orthologs, so not all of it need apply to this organism.
Class: Metabolism > Glycan biosynthesis and metabolism

## CMP-Neu5Ac/Neu5Gc biosynthesis, animals, UDP-GlcNAc => CMP-Neu5Ac => CMP-Neu5Gc (module M00955, complete in this genome)
1. UDP-N-acetyl-alpha-D-glucosamine => N-Acetyl-D-mannosamine. UDP-N-acetyl-alpha-D-glucosamine + H2O <=> N-Acetyl-D-mannosamine + UDP (R00414, EC 3.2.1.183). Catalysed by bifunctional UDP-N-acetylglucosamine 2-epimerase / N-acetylmannosamine kinase: GNE (120598059).
2. N-Acetyl-D-mannosamine => N-Acetyl-D-mannosamine 6-phosphate. ATP + N-Acetyl-D-mannosamine <=> ADP + N-Acetyl-D-mannosamine 6-phosphate (R02705, EC 2.7.1.60). Catalysed by bifunctional UDP-N-acetylglucosamine 2-epimerase / N-acetylmannosamine kinase: GNE.
3. N-Acetyl-D-mannosamine 6-phosphate <=> N-Acetylneuraminate 9-phosphate. N-Acetylneuraminate 9-phosphate + Orthophosphate <=> N-Acetyl-D-mannosamine 6-phosphate + Phosphoenolpyruvate + H2O (R04435, EC 2.5.1.56, 2.5.1.57). Catalysed by sialic acid synthase: NANS (120597479).
4. N-Acetylneuraminate 9-phosphate => N-Acetylneuraminate. N-Acetylneuraminate 9-phosphate + H2O <=> N-Acetylneuraminate + Orthophosphate (R01805, EC 3.1.3.29). Catalysed by N-acylneuraminate-9-phosphatase: 120586977.
5. N-Acetylneuraminate <=> CMP-N-acetylneuraminate. CTP + N-Acetylneuraminate <=> Diphosphate + CMP-N-acetylneuraminate (R01117, EC 2.7.7.43). Catalysed by N-acylneuraminate/3-deoxy-D-glycero-D-galacto-nononate cytidylyltransferase: CMAS (120618364).
6. CMP-N-acetylneuraminate => CMP-N-glycoloylneuraminate. CMP-N-acetylneuraminate + 2 Ferrocytochrome b5 + Oxygen + 2 H+ <=> CMP-N-glycoloylneuraminate + 2 Ferricytochrome b5 + H2O (R01115, EC 1.14.18.2). Catalysed by CMP-N-acetylneuraminate monooxygenase: 120598328.

## GDP-L-Fuc biosynthesis, GDP-Man => GDP-L-Fuc (module M01016, complete in this genome)
1. GDP-mannose => GDP-4-dehydro-6-deoxy-D-mannose. GDP-mannose <=> GDP-4-dehydro-6-deoxy-D-mannose + H2O (R00888, EC 4.2.1.47). Catalysed by GDPmannose 4,6-dehydratase: GMDS (120607721).
2. GDP-4-dehydro-6-deoxy-D-mannose => GDP-L-fucose. GDP-L-fucose + NADP+ <=> GDP-4-dehydro-6-deoxy-D-mannose + NADPH + H+ (R05692, EC 1.1.1.271). Catalysed by GDP-L-fucose synthase: GFUS (120588790).

## Further reactions
  UDP-glucose => UDP-glucuronate. UDP-glucose + H2O + 2 NAD+ <=> UDP-glucuronate + 2 NADH + 2 H+ (R00286, EC 1.1.1.22). Catalysed by UDPglucose 6-dehydrogenase: UGDH (120587987).
  dTDP-glucose => dTDP-4-oxo-6-deoxy-D-glucose. dTDP-glucose <=> dTDP-4-oxo-6-deoxy-D-glucose + H2O (R06513, EC 4.2.1.46). Catalysed by dTDP-glucose 4,6-dehydratase: TGDS (120582331).
  D-Mannose 6-phosphate => 3-Deoxy-D-glycero-D-galacto-non-2-ulopyranosonate 9-phosphate. Phosphoenolpyruvate + D-Mannose 6-phosphate + H2O <=> 3-Deoxy-D-glycero-D-galacto-non-2-ulopyranosonate 9-phosphate + Orthophosphate (R11439, EC 2.5.1.132). Catalysed by sialic acid synthase: NANS.
  3-Deoxy-D-glycero-D-galacto-non-2-ulopyranosonate => CMP-3-deoxy-D-glycero-D-galacto-non-2-ulopyranosonate. CTP + 3-Deoxy-D-glycero-D-galacto-non-2-ulopyranosonate <=> Diphosphate + CMP-3-deoxy-D-glycero-D-galacto-non-2-ulopyranosonate (R11441, EC 2.7.7.92). Catalysed by N-acylneuraminate/3-deoxy-D-glycero-D-galacto-nononate cytidylyltransferase: CMAS.
  D-Mannose 1-phosphate <=> GDP-mannose. GTP + D-Mannose 1-phosphate <=> Diphosphate + GDP-mannose (R00885, EC 2.7.7.13). Catalysed by mannose-1-phosphate guanylyltransferase: GMPPB (120582364), GMPPA (120587691).
  Ferrocytochrome b5 + N-Acetylneuraminate => Ferricytochrome b5 + N-Glycoloyl-neuraminate. N-Acetylneuraminate + 2 Ferrocytochrome b5 + Oxygen + 2 H+ <=> N-Glycoloyl-neuraminate + 2 Ferricytochrome b5 + H2O (R01803, EC 1.14.18.2). Catalysed by CMP-N-acetylneuraminate monooxygenase: 120598328.
  N-Glycoloyl-neuraminate <=> CMP-N-glycoloylneuraminate. CTP + N-Glycoloyl-neuraminate <=> Diphosphate + CMP-N-glycoloylneuraminate (R04215, EC 2.7.7.43). Catalysed by N-acylneuraminate/3-deoxy-D-glycero-D-galacto-nononate cytidylyltransferase: CMAS.
  N-Acetylneuraminate => N-Acetyl-D-mannosamine. N-Acetylneuraminate <=> N-Acetyl-D-mannosamine + Pyruvate (R01811, EC 4.1.3.3). Catalysed by N-acetylneuraminate lyase: NPL (120617584).
  D-Glucose 1-phosphate <=> UDP-glucose. UTP + D-Glucose 1-phosphate <=> Diphosphate + UDP-glucose (R00289, EC 2.7.7.9). Catalysed by UTP--glucose-1-phosphate uridylyltransferase: UGP2 (120621588).
  N-Acetyl-alpha-D-glucosamine 1-phosphate => UDP-N-acetyl-alpha-D-glucosamine. UTP + N-Acetyl-alpha-D-glucosamine 1-phosphate <=> Diphosphate + UDP-N-acetyl-alpha-D-glucosamine (R00416, EC 2.7.7.23). Catalysed by UDP-N-acetylglucosamine/UDP-N-acetylgalactosamine diphosphorylase: UAP1 (120584177), UAP1L1 (120599726).

## Modules complete in this genome
  CMP-Neu5Ac/Neu5Gc biosynthesis, animals, UDP-GlcNAc => CMP-Neu5Ac => CMP-Neu5Gc (M00955)
  GDP-L-Fuc biosynthesis, GDP-Man => GDP-L-Fuc (M01016)
